Fructose and mannose metabolism in Saccharomyces cerevisiae S288C
Subsystem of Published model iND750, a genome-scale metabolic model of Saccharomyces cerevisiae S288C. It holds 6 reactions and 7 genes.
The model file names no subsystems; reactions are grouped by the subsystem or pathway that their identifiers have in BiGG, VMH, KEGG or MetaCyc, so a group may be only a fragment of its pathway.

1. D-Fructose 1-phosphate D-glyceraldehyde-3-phosphate-lyase (FBA2), EC 4.1.2.13
   D-Fructose 1-phosphate <=> Dihydroxyacetone phosphate + D-Glyceraldehyde  (cytosol)
   Genes: FBA1

2. mannose-1-phosphate guanylyltransferase (MAN1PT), EC 2.7.7.13
   GTP + H+ + D-Mannose 1-phosphate => GDP-D-mannose + Diphosphate  (cytosol)
   Genes: PSA1

3. D-sorbitol reductase (SBTR), EC 1.1.1.19, 1.1.1.2, 1.1.1.21
   D-Glucose + H+ + Nicotinamide adenine dinucleotide phosphate - reduced => Nicotinamide adenine dinucleotide phosphate + D-Sorbitol  (cytosol)
   Genes: GRE3

4. D-sorbitol dehydrogenase (D-fructose producing) (SBTD_D2), EC 1.1.1.14, 1.1.1.15
   Nicotinamide adenine dinucleotide + D-Sorbitol => D-Fructose + H+ + Nicotinamide adenine dinucleotide - reduced  (cytosol)
   Genes: SOR1

5. Fructose-2,6-bisphosphate 2-phosphatase (FBP26), EC 3.1.3.46
   D-Fructose 2,6-bisphosphate + H2O => D-Fructose 6-phosphate + Phosphate  (cytosol)
   Genes: FBP26

6. 6-phosphofructo-2-kinase (PFK26), EC 2.7.1.105
   ATP + D-Fructose 6-phosphate => ADP + D-Fructose 2,6-bisphosphate + H+  (cytosol)
   Genes: PFK26 or PFK27

Genes: FBA1, FBP26, PSA1, PFK26, PFK27, SOR1, GRE3